AGORA 1.03 Coprococcus comes ATCC 27758: beta-Alanine metabolism
Organism: Coprococcus comes ATCC 27758
3 reactions and 2 genes.

reaction | equation | compartment | EC | gene rule | PMID
Aminobutyraldehyde Dehydrogenase | 4-Aminobutanal + H2O + NAD+ -> 4-Aminobutanoate + 2 H+ + NADH | cytosol | 1.2.1.-, 1.2.1.19, 1.2.1.3 | 470146.3.peg.3018 | -
4-Aminobutyraldehyde:nad[c]+ oxidoreductase | 4-Aminobutanal + H2O + NADP+ <-> 4-Aminobutanoate + 2 H+ + NADPH | cytosol | - | 470146.3.peg.3018 | -
Aspartate 1-Decarboxylase | L-aspartate(1-) + H+ -> beta-alanine + CO2 | cytosol | 4.1.1.11, 4.1.1.15 | 470146.3.peg.1937 | -

Genes: 470146.3.peg.3018, 470146.3.peg.1937